beta-Lactam resistance - Mycobacterium tuberculosis EAI5
KEGG pathway mtx01501
Organism: Mycobacterium tuberculosis EAI5 (Prokaryotes > Bacteria > Actinomycetota > Mycobacterium)
Projected from a reference pathway through KEGG orthologs, so not all of it need apply to this organism.
Class: Human Diseases > Drug resistance: antimicrobial

The beta-lactam antibiotics are the most widely used group of antibiotics, which exert their effect by interfering with the structural crosslinking of peptidoglycans in bacterial cell walls. Over the past decades, a rapid increase in the number of beta-lactam-resistant clinical isolates is observed. Bacterial resistance to beta-lactam antibiotics can be achieved by any of the following strategies: producing inactivating enzymes called beta-lactamases, altering the beta-lactam targets of penicillin-binding proteins (PBPs), reducing transport of beta-lactams into the periplasmic space via changes in porins, and using the mechanisms for exclusion of beta-lactams by way of efflux pumps. Resistance may result from intrinsic properties of organisms, through gene mutations, and through plasmid- and transposon-specified genes.

## Interactions and regulation (reference wiring, genes placed by orthology)
- M943_10720 [penP] inhibits beta-Lactam antibiotics.
- beta-Lactam antibiotics inhibits M943_11200 [ftsI].
- beta-Lactam antibiotics indirectly activates M943_18820 [oppA] group (M943_18820 [oppA], M943_18815 [oppB], M943_18810 [oppC], M943_18805 [oppF]).
- beta-Lactam antibiotics activates M943_09590 [blaR1].
- M943_09590 [blaR1] inhibits M943_09595 [blaI].
- M943_09595 [blaI] represses expression of M943_10720 [penP].
- M943_18820 [oppA] group indirectly activates M943_01265 [nagZ].
- M943_01265 [nagZ] indirectly inhibits M943_09595 [blaI].

## Genes
- M943_01265: beta-glucosidase [K01207; EC 3.2.1.52]
- M943_18820: ABC transporter substrate-binding protein [K15580]
- M943_18815: peptide ABC transporter [K15581]
- M943_18810: peptide ABC transporter permease [K15582]
- M943_18805: ABC transporter ATP-binding protein [K10823, K15583]
- M943_09590: peptidase M48 Ste24p [K02172]
- M943_09595: transcriptional regulator [K02171]
- M943_10720: beta-lactamase [K17836; EC 3.5.2.6]
- M943_11200: cell division protein FtsI [K03587; EC 3.4.16.4]

## Modules complete in this genome
- beta-Lactam resistance, Bla system (M00627)
